Pathway: Biosynthesis of cofactors - Sulfolobus acidocaldarius N8
KEGG pathway sacn01240
Organism: Sulfolobus acidocaldarius N8 (Prokaryotes > Archaea > Thermoproteota > Sulfolobus)
Derived from the reference map by orthology, which does not show that the pathway is active here.
Only part of this genome's gene assignments is listed here.
Class: Pathway map

## Pyrimidine ribonucleotide biosynthesis, UMP => UDP/UTP,CDP/CTP (module M00052, complete in this genome)
1) UMP <=> UDP. ATP + UMP <=> ADP + UDP (R00158, EC 2.7.4.22). Catalysed by uridylate kinase: pyrH (SacN8_06375).
2) UDP <=> UTP. ATP + UDP <=> ADP + UTP (R00156, EC 2.7.4.6). Catalysed by nucleoside-diphosphate kinase: ndk (SacN8_03360).
3) UTP => CTP. ATP + UTP + Ammonia <=> ADP + Orthophosphate + CTP (R00571, EC 6.3.4.2). Catalysed by CTP synthase: pyrG (SacN8_03885). Alternatively: ATP + UTP + L-Glutamine + H2O <=> ADP + Orthophosphate + CTP + L-Glutamate (R00573, EC 6.3.4.2). Catalysed by CTP synthase: pyrG.
4) CTP <=> CDP. ATP + CDP <=> ADP + CTP (R00570, EC 2.7.4.6). Catalysed by nucleoside-diphosphate kinase: ndk.

## Molybdenum cofactor biosynthesis, GTP => molybdenum cofactor (module M00880, complete in this genome)
1) GTP => (8S)-3',8-Cyclo-7,8-dihydroguanosine 5'-triphosphate. GTP + S-Adenosyl-L-methionine + Reduced acceptor <=> (8S)-3',8-Cyclo-7,8-dihydroguanosine 5'-triphosphate + 5'-Deoxyadenosine + L-Methionine + Acceptor (R09394, EC 4.1.99.22). Catalysed by GTP 3',8-cyclase: SacN8_07175.
2) (8S)-3',8-Cyclo-7,8-dihydroguanosine 5'-triphosphate => Precursor Z. (8S)-3',8-Cyclo-7,8-dihydroguanosine 5'-triphosphate + H2O <=> Precursor Z + Diphosphate (R11372, EC 4.6.1.17). Catalysed by cyclic pyranopterin monophosphate synthase: SacN8_04385.
3) Precursor Z => Molybdopterin. Precursor Z + 2 Thiocarboxy-[sulfur-carrier protein] <=> Molybdopterin + 2 Sulfur-carrier protein (R09395, EC 2.8.1.12). Catalysed by MoaE-MoaD fusion protein: SacN8_04620.
4) Molybdopterin => Adenylated molybdopterin. ATP + Molybdopterin <=> Diphosphate + Adenylated molybdopterin (R09726, EC 2.7.7.75). Catalysed by molybdopterin adenylyltransferase: SacN8_01065.
5) Adenylated molybdopterin => Molybdoenzyme molybdenum cofactor. Adenylated molybdopterin + Molybdate <=> Molybdoenzyme molybdenum cofactor + AMP + H2O (R09735, EC 2.10.1.1). Catalysed by molybdopterin molybdotransferase: SacN8_00500, SacN8_04725.

## Thiamine biosynthesis, archaea, AIR (+ NAD+) => TMP/TPP (module M00896, complete in this genome)
1) Glycine + NAD+ => ADP-5-ethyl-4-methylthiazole-2-carboxylate. NAD+ + Glycine + Hydrogen sulfide <=> Nicotinamide + ADP-5-ethyl-4-methylthiazole-2-carboxylate + 3 H2O (R12026, EC 2.4.2.59). Catalysed by sulfide-dependent adenosine diphosphate thiazole synthase: SacN8_04145.
2) ADP-5-ethyl-4-methylthiazole-2-carboxylate => 2-(2-Carboxy-4-methylthiazol-5-yl)ethyl phosphate. Reaction R10711.
3) New starting compound: Aminoimidazole ribotide => 4-Amino-2-methyl-5-(phosphooxymethyl)pyrimidine. Aminoimidazole ribotide + S-Adenosyl-L-methionine <=> 4-Amino-2-methyl-5-(phosphooxymethyl)pyrimidine + 5'-Deoxyadenosine + L-Methionine + Formate + CO (R03472, EC 4.1.99.17). Catalysed by phosphomethylpyrimidine synthase: SacN8_00650.
4) 4-Amino-2-methyl-5-(phosphooxymethyl)pyrimidine => 4-Amino-5-hydroxymethyl-2-methylpyrimidine diphosphate. ATP + 4-Amino-2-methyl-5-(phosphooxymethyl)pyrimidine <=> ADP + 4-Amino-5-hydroxymethyl-2-methylpyrimidine diphosphate (R04509, EC 2.7.4.7). Catalysed by hydroxymethylpyrimidine kinase / phosphomethylpyrimidine kinase / thiamine-phosphate diphosphorylase: SacN8_04625.
5) 4-Amino-5-hydroxymethyl-2-methylpyrimidine diphosphate + 2-(2-Carboxy-4-methylthiazol-5-yl)ethyl phosphate => Thiamin monophosphate. 4-Amino-5-hydroxymethyl-2-methylpyrimidine diphosphate + 2-(2-Carboxy-4-methylthiazol-5-yl)ethyl phosphate <=> Thiamin monophosphate + Diphosphate + CO2 (R10712, EC 2.5.1.3). Catalysed by hydroxymethylpyrimidine kinase / phosphomethylpyrimidine kinase / thiamine-phosphate diphosphorylase: SacN8_04625; thiamine-phosphate diphosphorylase: SacN8_11465.
6) Thiamin monophosphate => Thiamin diphosphate. ATP + Thiamin monophosphate <=> ADP + Thiamin diphosphate (R00617, EC 2.7.4.16). Catalysed by thiamine-monophosphate kinase: SacN8_03400.

## Adenine ribonucleotide biosynthesis, IMP => ADP,ATP (module M00049, complete in this genome)
1) IMP => N6-(1,2-Dicarboxyethyl)-AMP. GTP + IMP + L-Aspartate <=> GDP + Orthophosphate + N6-(1,2-Dicarboxyethyl)-AMP (R01135, EC 6.3.4.4). Catalysed by adenylosuccinate synthase: SacN8_03420.
2) N6-(1,2-Dicarboxyethyl)-AMP => AMP. N6-(1,2-Dicarboxyethyl)-AMP <=> Fumarate + AMP (R01083, EC 4.3.2.2). Catalysed by adenylosuccinate lyase: SacN8_03405.
3) AMP => ADP. ATP + AMP <=> 2 ADP (R00127, EC 2.7.4.3). Catalysed by adenylate kinase: SacN8_02780; adenylate kinase: SacN8_02175.
4) ADP => ATP. ATP + NDP <=> ADP + Nucleoside triphosphate (R00331, EC 2.7.4.6). Catalysed by nucleoside-diphosphate kinase: ndk.

## Cobalamin biosynthesis, anaerobic, uroporphyrinogen III => sirohydrochlorin => cobyrinate a,c-diamide (module M00924, partly present)
1) Uroporphyrinogen III => Precorrin 2. 2 S-Adenosyl-L-methionine + Uroporphyrinogen III <=> 2 S-Adenosyl-L-homocysteine + Precorrin 2 (R03194, EC 2.1.1.107). Catalysed by uroporphyrin-III C-methyltransferase: SacN8_04430, SacN8_10720.
2) Precorrin 2 => Sirohydrochlorin. Precorrin 2 + NAD+ <=> Sirohydrochlorin + NADH + H+ (R03947, EC 1.3.1.76). Catalysed by precorrin-2 dehydrogenase: SacN8_03765.
3) Sirohydrochlorin => Cobalt-sirohydrochlorin. Sirohydrochlorin + Cobalt ion <=> Cobalt-sirohydrochlorin + 2 H+ (R05807, EC 4.99.1.3). Catalysed by sirohydrochlorin cobaltochelatase: SacN8_04025.
4) Cobalt-sirohydrochlorin => Cobalt-factor III. Cobalt-sirohydrochlorin + S-Adenosyl-L-methionine <=> Cobalt-factor III + S-Adenosyl-L-homocysteine (R05808, EC 2.1.1.151). Catalysed by precorrin-2/cobalt-factor-2 C20-methyltransferase: SacN8_01940.
5) Cobalt-factor III => Cobalt-precorrin 4. S-Adenosyl-L-methionine + Cobalt-factor III + Reduced acceptor <=> S-Adenosyl-L-homocysteine + Cobalt-precorrin 4 + Acceptor (R11580, EC 2.1.1.272). Catalysed by precorrin-3B C17-methyltransferase / cobalt-factor III methyltransferase: SacN8_01960.
6) Cobalt-precorrin 4 => Cobalt-precorrin 5A. Cobalt-precorrin 4 + S-Adenosyl-L-methionine <=> Cobalt-precorrin 5A + S-Adenosyl-L-homocysteine (R05810, EC 2.1.1.271). Catalysed by precorrin-4/cobalt-precorrin-4 C11-methyltransferase: SacN8_01935.
7) Cobalt-precorrin 5A => Cobalt-precorrin 5B. Cobalt-precorrin 5A + H2O <=> Cobalt-precorrin 5B + Acetaldehyde (R07772, EC 3.7.1.12). Catalysed by cobalt-precorrin 5A hydrolase: SacN8_01975, SacN8_11330.
8) Cobalt-precorrin 5B => Cobalt-precorrin 6. Cobalt-precorrin 5B + S-Adenosyl-L-methionine <=> Cobalt-precorrin 6 + S-Adenosyl-L-homocysteine (R07773, EC 2.1.1.195). Catalysed by cobalt-precorrin-5B (C1)-methyltransferase: cbiD (SacN8_01950).
9) Cobalt-precorrin 6 => Cobalt-dihydro-precorrin 6. Reaction R05812.
10) Cobalt-dihydro-precorrin 6 => Cobalt-precorrin 7. Cobalt-dihydro-precorrin 6 + S-Adenosyl-L-methionine <=> Cobalt-precorrin 7 + S-Adenosyl-L-homocysteine + CO2 (R07774, EC 2.1.1.196). Catalysed by cobalt-precorrin-6B (C15)-methyltransferase: cbiT (SacN8_01945).
11) Cobalt-precorrin 7 => Cobalt-precorrin 8. Cobalt-precorrin 7 + S-Adenosyl-L-methionine <=> Cobalt-precorrin 8 + S-Adenosyl-L-homocysteine (R07775, EC 2.1.1.289). Catalysed by cobalt-precorrin-7 (C5)-methyltransferase: SacN8_01970.
12) Cobalt-precorrin 8 <=> Cobyrinate (R05814, EC 5.4.99.60). Catalysed by precorrin-8X/cobalt-precorrin-8 methylmutase: SacN8_01965.
13) Cobyrinate => Cob(II)yrinate a,c diamide. Cobyrinate + 2 L-Glutamine + 2 ATP + 2 H2O <=> Cob(II)yrinate a,c diamide + 2 L-Glutamate + 2 ADP + 2 Orthophosphate (R05815, EC 6.3.5.11). Catalysed by cobyrinic acid a,c-diamide synthase: SacN8_04000.

## Siroheme biosynthesis, glutamyl-tRNA => siroheme (module M00846, partly present)
1) L-Glutamyl-tRNA(Glu) => (S)-4-Amino-5-oxopentanoate. L-Glutamyl-tRNA(Glu) + NADPH + H+ <=> (S)-4-Amino-5-oxopentanoate + tRNA(Glu) + NADP+ (R04109, EC 1.2.1.70). Catalysed by glutamyl-tRNA reductase: hemA (SacN8_03770).
2) (S)-4-Amino-5-oxopentanoate => 5-Aminolevulinate. 5-Aminolevulinate <=> (S)-4-Amino-5-oxopentanoate (R02272, EC 5.4.3.8). Catalysed by glutamate-1-semialdehyde 2,1-aminomutase: SacN8_03780.
3) 5-Aminolevulinate => Porphobilinogen. 2 5-Aminolevulinate <=> Porphobilinogen + 2 H2O (R00036, EC 4.2.1.24). Catalysed by porphobilinogen synthase: SacN8_03775.
4) Porphobilinogen => Hydroxymethylbilane. 4 Porphobilinogen + H2O <=> Hydroxymethylbilane + 4 Ammonia (R00084, EC 2.5.1.61). Catalysed by hydroxymethylbilane synthase: hemC (SacN8_03785).
5) Hydroxymethylbilane => Uroporphyrinogen III. Hydroxymethylbilane <=> Uroporphyrinogen III + H2O (R03165, EC 4.2.1.75). Catalysed by uroporphyrinogen-III synthase: SacN8_03790.
6) Uroporphyrinogen III => Precorrin 2. Reaction R03194 (SacN8_04430, SacN8_10720), as in step 1 of module M00924.
7) Precorrin 2 => Sirohydrochlorin. Reaction R03947 (SacN8_03765), as in step 2 of module M00924.
8) Sirohydrochlorin => Siroheme. Reaction R02864.

## De novo pyrimidine biosynthesis, glutamine (+ PRPP) => UMP (module M00051, partly present)
1) L-Glutamine => Carbamoyl phosphate. 2 ATP + L-Glutamine + HCO3- + H2O <=> 2 ADP + Orthophosphate + L-Glutamate + Carbamoyl phosphate (R00575, EC 6.3.5.5). Catalysed by carbamoyl-phosphate synthase large subunit: carB (SacN8_07865); carbamoyl-phosphate synthase small subunit: SacN8_07860.
2) Carbamoyl phosphate => N-Carbamoyl-L-aspartate. Carbamoyl phosphate + L-Aspartate <=> Orthophosphate + N-Carbamoyl-L-aspartate (R01397, EC 2.1.3.2). Catalysed by aspartate carbamoyltransferase catalytic subunit: pyrB (SacN8_07745).
3) N-Carbamoyl-L-aspartate => (S)-Dihydroorotate. (S)-Dihydroorotate + H2O <=> N-Carbamoyl-L-aspartate (R01993, EC 3.5.2.3). Catalysed by dihydroorotase: pyrC (SacN8_07730).
4) (S)-Dihydroorotate => Orotate. (S)-Dihydroorotate + Fumarate <=> Orotate + Succinate (R01867, EC 1.3.98.1). Catalysed by dihydroorotate dehydrogenase (fumarate): SacN8_07725.
5) Orotate + 5-Phospho-alpha-D-ribose 1-diphosphate => Orotidine 5'-phosphate. Orotidine 5'-phosphate + Diphosphate <=> Orotate + 5-Phospho-alpha-D-ribose 1-diphosphate (R01870, EC 2.4.2.10). Catalysed by orotate phosphoribosyltransferase: pyrE (SacN8_07750).
6) Orotidine 5'-phosphate => UMP. Orotidine 5'-phosphate <=> UMP + CO2 (R00965, EC 4.1.1.23). Catalysed by orotidine-5'-phosphate decarboxylase: SacN8_07755.

## Cobalamin biosynthesis, aerobic, uroporphyrinogen III => precorrin 2 => cobyrinate a,c-diamide (module M00925, partly present)
1) Uroporphyrinogen III => Precorrin 2. Reaction R03194 (SacN8_04430, SacN8_10720), as in step 1 of module M00924.
2) Precorrin 2 => Precorrin 3A. S-Adenosyl-L-methionine + Precorrin 2 <=> S-Adenosyl-L-homocysteine + Precorrin 3A + H+ (R03948, EC 2.1.1.130). Catalysed by precorrin-2/cobalt-factor-2 C20-methyltransferase: SacN8_01940.
3) Precorrin 3A => Precorrin 3B. Reaction R05217.
4) Precorrin 3B => Precorrin 4. S-Adenosyl-L-methionine + Precorrin 3B <=> S-Adenosyl-L-homocysteine + Precorrin 4 (R05180, EC 2.1.1.131). Catalysed by precorrin-3B C17-methyltransferase / cobalt-factor III methyltransferase: SacN8_01960.
5) Precorrin 4 => Precorrin 5. S-Adenosyl-L-methionine + Precorrin 4 <=> S-Adenosyl-L-homocysteine + Precorrin 5 (R05181, EC 2.1.1.133). Catalysed by precorrin-4/cobalt-precorrin-4 C11-methyltransferase: SacN8_01935.
6) Precorrin 5 => Precorrin 6X. Reaction R05219.
7) Precorrin 6X => Precorrin 6Y. Reaction R05150.
8) Precorrin 6Y => Precorrin 8X. Reaction R05149.
9) Precorrin 8X <=> Hydrogenobyrinate (R05177, EC 5.4.99.61). Catalysed by precorrin-8X/cobalt-precorrin-8 methylmutase: SacN8_01965.
10) Hydrogenobyrinate => Hydrogenobyrinate a,c diamide. Hydrogenobyrinate + 2 L-Glutamine + 2 ATP + 2 H2O <=> Hydrogenobyrinate a,c diamide + 2 Orthophosphate + 2 L-Glutamate + 2 ADP (R05224, EC 6.3.5.9). Catalysed by cobyrinic acid a,c-diamide synthase: SacN8_04000.
11) Hydrogenobyrinate a,c diamide => Cob(II)yrinate a,c diamide. Reaction R05227.

## Cobalamin biosynthesis, cobyrinate a,c-diamide => cobalamin (module M00122, partly present)
1) Cob(II)yrinate a,c diamide => Adenosyl cobyrinate a,c diamide. 2 ATP + 2 Cob(II)yrinate a,c diamide + [Reduced NADPH---hemoprotein reductase] <=> 2 Triphosphate + 2 Adenosyl cobyrinate a,c diamide + [Oxidized NADPH---hemoprotein reductase] (R12184, EC 2.5.1.17). Catalysed by cob(I)alamin adenosyltransferase: SacN8_07620, SacN8_11550.
2) Adenosyl cobyrinate a,c diamide => Adenosyl cobyrinate hexaamide. Adenosyl cobyrinate a,c diamide + 4 L-Glutamine + 4 ATP + 4 H2O <=> Adenosyl cobyrinate hexaamide + 4 L-Glutamate + 4 Orthophosphate + 4 ADP (R05225, EC 6.3.5.10). Catalysed by adenosylcobyric acid synthase: SacN8_02035.
3) Adenosyl cobyrinate hexaamide => Adenosyl cobinamide. ATP + Adenosyl cobyrinate hexaamide + (R)-1-Aminopropan-2-ol <=> ADP + Orthophosphate + Adenosyl cobinamide (R07302, EC 6.3.1.10). Catalysed by adenosylcobinamide-phosphate synthase: SacN8_02020.
4) Adenosyl cobinamide => Adenosyl cobinamide phosphate. Reaction R05221 or R06558.
Alternative to steps 3-4: Adenosyl cobyrinate hexaamide => Adenosyl cobinamide phosphate. Adenosyl cobyrinate hexaamide + D-1-Aminopropan-2-ol O-phosphate + ATP <=> Adenosyl cobinamide phosphate + ADP + Orthophosphate (R06529, EC 6.3.1.10). Catalysed by adenosylcobinamide-phosphate synthase: SacN8_02020.
5) Adenosyl cobinamide phosphate => Adenosine-GDP-cobinamide. Reaction R05222.
6) New starting compound: Dimethylbenzimidazole => N1-(5-Phospho-alpha-D-ribosyl)-5,6-dimethylbenzimidazole. Reaction R04148.
7) N1-(5-Phospho-alpha-D-ribosyl)-5,6-dimethylbenzimidazole => alpha-Ribazole. Reaction R04594.
8) Adenosine-GDP-cobinamide + alpha-Ribazole => Cobamide coenzyme. Cobamide coenzyme + GMP <=> Adenosine-GDP-cobinamide + alpha-Ribazole (R05223, EC 2.7.8.26). Catalysed by adenosylcobinamide-GDP ribazoletransferase: SacN8_02030.

## Riboflavin biosynthesis, fungi, GTP => riboflavin/FMN/FAD (module M00911, partly present)
1) GTP => 2,5-Diamino-6-(5-phospho-D-ribosylamino)pyrimidin-4(3H)-one. Reaction R00425.
2) 2,5-Diamino-6-(5-phospho-D-ribosylamino)pyrimidin-4(3H)-one => 2,5-Diamino-6-(5-phospho-D-ribitylamino)pyrimidin-4(3H)-one. 2,5-Diamino-6-(5-phospho-D-ribosylamino)pyrimidin-4(3H)-one + NADH + H+ <=> 2,5-Diamino-6-(5-phospho-D-ribitylamino)pyrimidin-4(3H)-one + NAD+ (R09375, EC 1.1.1.302). Catalysed by 2,5-diamino-6-(ribosylamino)-4(3H)-pyrimidinone 5'-phosphate reductase: SacN8_10530. Alternatively: 2,5-Diamino-6-(5-phospho-D-ribosylamino)pyrimidin-4(3H)-one + NADPH + H+ <=> 2,5-Diamino-6-(5-phospho-D-ribitylamino)pyrimidin-4(3H)-one + NADP+ (R09376, EC 1.1.1.302). Catalysed by 2,5-diamino-6-(ribosylamino)-4(3H)-pyrimidinone 5'-phosphate reductase: SacN8_10530.
3) 2,5-Diamino-6-(5-phospho-D-ribitylamino)pyrimidin-4(3H)-one => 5-Amino-6-(5'-phospho-D-ribitylamino)uracil. Reaction R09377.
4) 5-Amino-6-(5'-phospho-D-ribitylamino)uracil => 5-Amino-6-(1-D-ribitylamino)uracil. Reaction R07280.
5) New starting compound: D-Ribulose 5-phosphate => L-3,4-Dihydroxybutan-2-one 4-phosphate. D-Ribulose 5-phosphate <=> L-3,4-Dihydroxybutan-2-one 4-phosphate + Formate (R07281, EC 4.1.99.12). Catalysed by 3,4-dihydroxy 2-butanone 4-phosphate synthase: SacN8_03985.
6) 5-Amino-6-(1-D-ribitylamino)uracil + L-3,4-Dihydroxybutan-2-one 4-phosphate => 6,7-Dimethyl-8-(D-ribityl)lumazine. 5-Amino-6-(1-D-ribitylamino)uracil + L-3,4-Dihydroxybutan-2-one 4-phosphate <=> 6,7-Dimethyl-8-(D-ribityl)lumazine + 2 H2O + Orthophosphate (R04457, EC 2.5.1.78). Catalysed by 6,7-dimethyl-8-ribityllumazine synthase: ribH (SacN8_03975).
7) 6,7-Dimethyl-8-(D-ribityl)lumazine => Riboflavin. 2 6,7-Dimethyl-8-(D-ribityl)lumazine <=> Riboflavin + 5-Amino-6-(1-D-ribitylamino)uracil (R00066, EC 2.5.1.9). Catalysed by riboflavin synthase: SacN8_03980.
8) Riboflavin => FMN. Reaction R00549.
9) FMN => FAD. Reaction R00161.

## Coenzyme A biosynthesis, archaea, 2-oxoisovalerate => 4-phosphopantoate => CoA (module M00914, partly present)
1) 3-Methyl-2-oxobutanoic acid => 2-Dehydropantoate. 5,10-Methylenetetrahydrofolate + 3-Methyl-2-oxobutanoic acid + H2O <=> Tetrahydrofolate + 2-Dehydropantoate (R01226, EC 2.1.2.11). Catalysed by 3-methyl-2-oxobutanoate hydroxymethyltransferase: panB (SacN8_04600).
2) 2-Dehydropantoate => (R)-Pantoate. Reaction R02472.
3) (R)-Pantoate => (R)-4-Phosphopantoate. ATP + (R)-Pantoate <=> ADP + (R)-4-Phosphopantoate (R09378, EC 2.7.1.169). Catalysed by pantoate kinase: SacN8_04610.
4) (R)-4-Phosphopantoate => D-4'-Phosphopantothenate. ATP + (R)-4-Phosphopantoate + beta-Alanine <=> AMP + Diphosphate + D-4'-Phosphopantothenate (R09379, EC 6.3.2.36). Catalysed by 4-phosphopantoate---beta-alanine ligase: SacN8_04605.
5) D-4'-Phosphopantothenate => (R)-4'-Phosphopantothenoyl-L-cysteine. CTP + D-4'-Phosphopantothenate + L-Cysteine <=> CMP + Diphosphate + (R)-4'-Phosphopantothenoyl-L-cysteine (R04231, EC 6.3.2.5). Catalysed by phosphopantothenoylcysteine decarboxylase / phosphopantothenate---cysteine ligase: SacN8_02245.
6) (R)-4'-Phosphopantothenoyl-L-cysteine => Pantetheine 4'-phosphate. (R)-4'-Phosphopantothenoyl-L-cysteine <=> Pantetheine 4'-phosphate + CO2 (R03269, EC 4.1.1.36). Catalysed by phosphopantothenoylcysteine decarboxylase / phosphopantothenate---cysteine ligase: SacN8_02245.
7) Pantetheine 4'-phosphate => Dephospho-CoA. Reaction R03035.
8) Dephospho-CoA => CoA. GTP + Dephospho-CoA <=> GDP + CoA (R12608, EC 2.7.1.237). Catalysed by GTP-dependent dephospho-CoA kinase: SacN8_04055.

## NAD biosynthesis, aspartate => quinolinate => NAD (module M00115, partly present)
1) L-Aspartate => Iminoaspartate. L-Aspartate + Oxygen <=> Iminoaspartate + Hydrogen peroxide (R00481, EC 1.4.3.16). Catalysed by L-aspartate oxidase: SacN8_02685.
2) Iminoaspartate => Quinolinate. Quinolinate + 2 H2O + Orthophosphate <=> Iminoaspartate + Glycerone phosphate (R04292, EC 2.5.1.72). Catalysed by quinolinate synthase: SacN8_00110.
3) Quinolinate => Nicotinate D-ribonucleotide. Nicotinate D-ribonucleotide + Diphosphate + CO2 <=> Quinolinate + 5-Phospho-alpha-D-ribose 1-diphosphate (R03348, EC 2.4.2.19). Catalysed by nicotinate-nucleotide pyrophosphorylase (carboxylating): SacN8_02675.
4) Nicotinate D-ribonucleotide => Deamino-NAD+. Reaction R03005.
5) Deamino-NAD+ => NAD+. ATP + Deamino-NAD+ + Ammonia <=> AMP + Diphosphate + NAD+ (R00189, EC 6.3.1.5). Catalysed by NAD+ synthase: SacN8_00045.

## Lipoic acid biosynthesis, plants and bacteria, octanoyl-ACP => dihydrolipoyl-E2/H (module M00881, partly present)
1) Octanoyl-[acp] => [Lipoyl-carrier protein E2]-N6-octanoyl-L-lysine. Reaction R12427.
2) [Lipoyl-carrier protein E2]-N6-octanoyl-L-lysine => Enzyme N6-(dihydrolipoyl)lysine. [Lipoyl-carrier protein E2]-N6-octanoyl-L-lysine + [Fe-S] cluster scaffold protein carrying a [4Fe-4S]2+ cluster + 2 S-Adenosyl-L-methionine + 2 Reduced [2Fe-2S] ferredoxin + 8 H+ <=> Enzyme N6-(dihydrolipoyl)lysine + [Fe-S] cluster scaffold protein + 2 Hydrogen sulfide + 4 Fe2+ + 2 L-Methionine + 2 5'-Deoxyadenosine + 2 Oxidized [2Fe-2S] ferredoxin (R12423, EC 2.8.1.8). Catalysed by lipoyl synthase: SacN8_01515.
3) From the substrate of step 1: Octanoyl-[acp] => [Glycine cleavage system H]-N6-octanoyl-L-lysine. Reaction R12428.
4) [Glycine cleavage system H]-N6-octanoyl-L-lysine => Dihydrolipoylprotein. [Glycine cleavage system H]-N6-octanoyl-L-lysine + [Fe-S] cluster scaffold protein carrying a [4Fe-4S]2+ cluster + 2 S-Adenosyl-L-methionine + 2 Reduced [2Fe-2S] ferredoxin + 8 H+ <=> Dihydrolipoylprotein + [Fe-S] cluster scaffold protein + 2 Hydrogen sulfide + 4 Fe2+ + 2 L-Methionine + 2 5'-Deoxyadenosine + 2 Oxidized [2Fe-2S] ferredoxin (R12424, EC 2.8.1.8). Catalysed by lipoyl synthase: SacN8_01515.

## Further reactions
L-Glutamate => L-Glutamyl-tRNA(Glu). tRNA(Glu) + L-Glutamate + ATP <=> L-Glutamyl-tRNA(Glu) + Diphosphate + AMP (R05578, EC 6.1.1.17). Catalysed by glutamyl-tRNA synthetase: gltX (SacN8_07375).
3-Ketoglutaryl-[acp] methyl ester => 3-Hydroxyglutaryl-[acp] methyl ester. 3-Ketoglutaryl-[acp] methyl ester + NADPH + H+ <=> 3-Hydroxyglutaryl-[acp] methyl ester + NADP+ (R10116, EC 1.1.1.100). Catalysed by 3-oxoacyl-[acyl-carrier protein] reductase: SacN8_00755, fabG (SacN8_01155), fabG (SacN8_05370), SacN8_06385, SacN8_09705.
3-Ketopimeloyl-[acp] methyl ester => 3-Hydroxypimeloyl-[acp] methyl ester. 3-Ketopimeloyl-[acp] methyl ester + NADPH + H+ <=> 3-Hydroxypimeloyl-[acp] methyl ester + NADP+ (R10120, EC 1.1.1.100). Catalysed by 3-oxoacyl-[acyl-carrier protein] reductase: SacN8_00755, fabG, SacN8_06385, SacN8_09705.
Adenylyl-[sulfur-carrier protein] => Thiocarboxy-[sulfur-carrier protein]. [Enzyme]-S-sulfanylcysteine + Adenylyl-[sulfur-carrier protein] + Reduced acceptor <=> AMP + Thiocarboxy-[sulfur-carrier protein] + [Enzyme]-cysteine + Acceptor (R07461, EC 2.8.1.4). Catalysed by tRNA uracil 4-sulfurtransferase: SacN8_11385.
Demethylmenaquinol => Menaquinol. Demethylmenaquinol + S-Adenosyl-L-methionine <=> Menaquinol + S-Adenosyl-L-homocysteine (R09736, EC 2.1.1.163). Catalysed by demethylmenaquinone methyltransferase / 2-methoxy-6-polyprenyl-1,4-benzoquinol methylase: SacN8_09315.
4-Hydroxybenzoate + all-trans-Polyprenyl diphosphate => 4-Hydroxy-3-polyprenylbenzoate. all-trans-Polyprenyl diphosphate + 4-Hydroxybenzoate <=> 4-Hydroxy-3-polyprenylbenzoate + Diphosphate (R05000, EC 2.5.1.39). Catalysed by 4-hydroxybenzoate polyprenyltransferase: ubiA (SacN8_11350).
4-Hydroxy-3-polyprenylbenzoate => 2-Polyprenylphenol. 2-Polyprenylphenol + CO2 <=> 4-Hydroxy-3-polyprenylbenzoate (R04985, EC 4.1.1.98). Catalysed by 4-hydroxy-3-polyprenylbenzoate decarboxylase: SacN8_06885; flavin prenyltransferase: SacN8_04155.
2-Methoxy-6-all-trans-polyprenyl-1,4-benzoquinol => 5-Methoxy-2-methyl-3-(all-trans-polyprenyl)benzene-1,4-diol. S-Adenosyl-L-methionine + 2-Methoxy-6-all-trans-polyprenyl-1,4-benzoquinol <=> S-Adenosyl-L-homocysteine + 5-Methoxy-2-methyl-3-(all-trans-polyprenyl)benzene-1,4-diol (R09737, EC 2.1.1.201). Catalysed by demethylmenaquinone methyltransferase / 2-methoxy-6-polyprenyl-1,4-benzoquinol methylase: SacN8_09315.
D-Mannose 1-phosphate => GDP-mannose. GTP + D-Mannose 1-phosphate <=> Diphosphate + GDP-mannose (R00885, EC 2.7.7.13). Catalysed by mannose-1-phosphate guanylyltransferase: SacN8_00940.
3-Aminopropanal => beta-Alanine. 3-Aminopropanal + NAD+ + H2O <=> beta-Alanine + NADH + H+ (R00904, EC 1.2.1.3). Catalysed by aldehyde dehydrogenase (NAD+): SacN8_09080.
Tetrahydrofolate => 5,10-Methylenetetrahydrofolate. 5,10-Methylenetetrahydrofolate + Glycine + H2O <=> Tetrahydrofolate + L-Serine (R00945, EC 2.1.2.1). Catalysed by glycine hydroxymethyltransferase: glyA (SacN8_06625).
D-Ribose 5-phosphate + D-Glyceraldehyde 3-phosphate + L-Glutamine => Pyridoxal phosphate. D-Ribose 5-phosphate + D-Glyceraldehyde 3-phosphate + L-Glutamine <=> Pyridoxal phosphate + L-Glutamate + 3 H2O + Orthophosphate (R10089, EC 4.3.3.6). Catalysed by pyridoxal 5'-phosphate synthase pdxS subunit: SacN8_07540; pyridoxal 5'-phosphate synthase pdxT subunit: SacN8_07545.
Heme => Heme O. Heme + H2O + trans,trans-Farnesyl diphosphate <=> Heme O + Diphosphate (R07411, EC 2.5.1.141). Catalysed by heme o synthase: ubiA (SacN8_07935).
GTP => 7,8-Dihydroneopterin 3'-triphosphate. GTP + H2O <=> 7,8-Dihydroneopterin 3'-triphosphate + Formate (R00424, EC 3.5.4.16). Catalysed by GTP cyclohydrolase IA: folE (SacN8_07185).
7,8-Dihydroneopterin 3'-triphosphate => 6-Pyruvoyltetrahydropterin. 7,8-Dihydroneopterin 3'-triphosphate <=> 6-Pyruvoyltetrahydropterin + Triphosphate (R04286, EC 4.2.3.12). Catalysed by 6-pyruvoyltetrahydropterin/6-carboxytetrahydropterin synthase: SacN8_04530.
4-Methyl-5-(2-phosphooxyethyl)thiazole + 4-Amino-5-hydroxymethyl-2-methylpyrimidine diphosphate => Thiamin monophosphate. 4-Amino-5-hydroxymethyl-2-methylpyrimidine diphosphate + 4-Methyl-5-(2-phosphooxyethyl)thiazole <=> Diphosphate + Thiamin monophosphate (R03223, EC 2.5.1.3). Catalysed by hydroxymethylpyrimidine kinase / phosphomethylpyrimidine kinase / thiamine-phosphate diphosphorylase: SacN8_04625; thiamine-phosphate diphosphorylase: SacN8_11465.
NAD+ => NADP+. ATP + NAD+ <=> ADP + NADP+ (R00104, EC 2.7.1.23). Catalysed by NAD+ kinase: SacN8_00130.
Thiamine => 5-(2-Hydroxyethyl)-4-methylthiazole + 4-Amino-5-hydroxymethyl-2-methylpyrimidine. Thiamine + H2O <=> 4-Amino-5-hydroxymethyl-2-methylpyrimidine + 5-(2-Hydroxyethyl)-4-methylthiazole + H+ (R02133, EC 3.5.99.2). Catalysed by thiaminase (transcriptional activator TenA): SacN8_06000.
4-Amino-5-hydroxymethyl-2-methylpyrimidine => 4-Amino-2-methyl-5-(phosphooxymethyl)pyrimidine. ATP + 4-Amino-5-hydroxymethyl-2-methylpyrimidine <=> ADP + 4-Amino-2-methyl-5-(phosphooxymethyl)pyrimidine (R03471, EC 2.7.1.49). Catalysed by hydroxymethylpyrimidine kinase / phosphomethylpyrimidine kinase / thiamine-phosphate diphosphorylase: SacN8_04625.
Enzyme N6-(dihydrolipoyl)lysine <=> Enzyme N6-(lipoyl)lysine. Enzyme N6-(dihydrolipoyl)lysine + NAD+ <=> Enzyme N6-(lipoyl)lysine + NADH + H+ (R07618, EC 1.8.1.4). Catalysed by dihydrolipoyl dehydrogenase: SacN8_00645, SacN8_01660.
L-Methionine => S-Adenosyl-L-methionine. Orthophosphate + Diphosphate + S-Adenosyl-L-methionine <=> ATP + L-Methionine + H2O (R00177, EC 2.5.1.6). Catalysed by S-adenosylmethionine synthetase: SacN8_03870.
Nicotinate => Nicotinate D-ribonucleotide. Nicotinate D-ribonucleotide + Diphosphate + ADP + Orthophosphate <=> Nicotinate + 5-Phospho-alpha-D-ribose 1-diphosphate + ATP + H2O + H+ (R01724, EC 6.3.4.21). Catalysed by nicotinate phosphoribosyltransferase: SacN8_07130.
Cob(I)alamin => Cobamide coenzyme. ATP + Cob(I)alamin <=> Triphosphate + Cobamide coenzyme (R01492, EC 2.5.1.17). Catalysed by cob(I)alamin adenosyltransferase: SacN8_07620, SacN8_11550.
5,6,7,8-Tetrahydromethanopterin => Tetrahydrosarcinapterin. ATP + 5,6,7,8-Tetrahydromethanopterin + L-Glutamate <=> ADP + Orthophosphate + Tetrahydrosarcinapterin (R09594, EC 6.3.2.33). Catalysed by tetrahydromethanopterin:alpha-L-glutamate ligase: SacN8_04820.
Reduced FMN => Dimethylbenzimidazole. Reduced FMN + Oxygen <=> Dimethylbenzimidazole + D-Erythrose 4-phosphate + H2O (R09083, EC 1.13.11.79). Catalysed by 5,6-dimethylbenzimidazole synthase: SacN8_01220.
Octanoic acid => [Lipoyl-carrier protein E2]-N6-octanoyl-L-lysine. ATP + Octanoic acid + Lipoyl-carrier protein E2 <=> [Lipoyl-carrier protein E2]-N6-octanoyl-L-lysine + AMP + Diphosphate (R12429, EC 6.3.1.20). Catalysed by lipoate---protein ligase: SacN8_01505, SacN8_01520, SacN8_01695, SacN8_01720.

## Modules complete in this genome
Adenine ribonucleotide biosynthesis, IMP => ADP,ATP (M00049)
Pyrimidine ribonucleotide biosynthesis, UMP => UDP/UTP,CDP/CTP (M00052)
Molybdenum cofactor biosynthesis, GTP => molybdenum cofactor (M00880)
Pyridoxal phosphate biosynthesis, R5P + glyceraldehyde-3P + glutamine => pyridoxal-P (M00916)
Thiamine biosynthesis, archaea, AIR (+ NAD+) => TMP/TPP (M00896)
